Peptide metabolism in Enterococcus faecalis DAPTO 512
Subsystem of AGORA2 Enterococcus faecalis DAPTO 512, a genome-scale metabolic model of Enterococcus faecalis DAPTO 512, version 2.01. It holds 18 reactions and 2 genes.

1. Hydrolysis of L-alanyl-L-aspartate, EC 3.4.11.23
   L-alanyl-L-aspartate + Water <=> L-alanine + L-aspartate  (cytosol)
   Genes: HMPREF9492_RS04800 or HMPREF9492_RS09440

2. Hydrolysis of L-alanyl-L-glutamine, EC 3.4.11.23
   L-alanyl-L-glutamine + Water <=> L-alanine + L-glutamine  (cytosol)
   Genes: HMPREF9492_RS04800 or HMPREF9492_RS09440

3. Hydrolysis of L-alanyl-L-glutamate, EC 3.4.11.23
   L-alanyl-L-glutamate + Water <=> L-alanine + L-glutamate  (cytosol)
   Genes: HMPREF9492_RS04800 or HMPREF9492_RS09440

4. Hydrolysis of L-alanylglycine, EC 3.4.11.23
   L-alanylglycine + Water <=> L-alanine + Glycine  (cytosol)
   Genes: HMPREF9492_RS04800 or HMPREF9492_RS09440

5. Hydrolysis of L-alanyl-L-histidine, EC 3.4.11.23
   L-alanyl-L-histidine + Water <=> L-alanine + L-histidine  (cytosol)
   Genes: HMPREF9492_RS04800 or HMPREF9492_RS09440

6. Hydrolysis of L-alanyl-L-leucine, EC 3.4.11.23
   L-alanyl-L-leucine + Water <=> L-alanine + L-leucine  (cytosol)
   Genes: HMPREF9492_RS04800 or HMPREF9492_RS09440

7. Hydrolysis of L-alanyl-L-threonine, EC 3.4.11.23
   L-alanyl-L-threonine + Water <=> L-alanine + L-threonine  (cytosol)
   Genes: HMPREF9492_RS04800 or HMPREF9492_RS09440

8. Hydrolysis of L-methionyl-L-alanine, EC 3.4.11.23
   Water + L-methionyl-L-alanine <=> L-alanine + L-methionine  (cytosol)
   Genes: HMPREF9492_RS04800 or HMPREF9492_RS09440

9. Hydrolysis of Glycyl-L-methionine, EC 3.4.11.23
   Glycyl-L-methionine + Water <=> Glycine + L-methionine  (cytosol)
   Genes: HMPREF9492_RS04800 or HMPREF9492_RS09440

10. Hydrolysis of Glycyl-L-asparagine, EC 3.4.11.23
   Glycyl-L-asparagine + Water <=> L-asparagine + Glycine  (cytosol)
   Genes: HMPREF9492_RS04800 or HMPREF9492_RS09440

11. Hydrolysis of Glycyl-L-aspartate, EC 3.4.11.23
   Glycyl-L-aspartate + Water <=> L-aspartate + Glycine  (cytosol)
   Genes: HMPREF9492_RS04800 or HMPREF9492_RS09440

12. Hydrolysis of Glycyl-L-glutamine, EC 3.4.11.23
   Glycyl-L-glutamine + Water <=> L-glutamine + Glycine  (cytosol)
   Genes: HMPREF9492_RS04800 or HMPREF9492_RS09440

13. Hydrolysis of Glycyl-L-glutamate, EC 3.4.11.23
   Glycyl-L-glutamate + Water <=> L-glutamate + Glycine  (cytosol)
   Genes: HMPREF9492_RS04800 or HMPREF9492_RS09440

14. Hydrolysis of Glycylleucine, EC 3.4.11.2
   Glycylleucine + Water <=> Glycine + L-leucine  (cytosol)
   Genes: HMPREF9492_RS04800 or HMPREF9492_RS09440

15. Hydrolysis of Glycylphenylalanine, EC 3.4.11.2
   Glycylphenylalanine + Water <=> Glycine + L-phenylalanine  (cytosol)
   Genes: HMPREF9492_RS04800 or HMPREF9492_RS09440

16. Hydrolysis of Prolylglycine, EC 3.4.13.18
   Glycylproline + Water <=> Glycine + L-proline  (cytosol)
   Genes: HMPREF9492_RS04800 or HMPREF9492_RS09440

17. Hydrolysis of Glycyl-L-tyrosine, EC 3.4.11.23
   Glycyl-L-tyrosine + Water <=> Glycine + L-tyrosine  (cytosol)
   Genes: HMPREF9492_RS04800 or HMPREF9492_RS09440

18. Gly-Cys aminopeptidase
   Gly-Cys + Water => L-cysteine + Glycine  (cytosol)
   Genes: HMPREF9492_RS04800 or HMPREF9492_RS09440